One subsystem of AGORA2 Finegoldia magna ATCC 29328, a genome-scale metabolic model of Finegoldia magna ATCC 29328, version 2.01: 8 reactions and 3 genes.

reaction | equation | compartment | EC | gene rule | PMID
acyl-CoA dehydrogenase (Isobutiryl-CoA) | 2 isobutyryl-CoA(4-) + O2 → 2 2-Methylprop-2-enoyl-CoA + 2 H2O | cytosol | 1.3.8.1 | g.927.peg.1570 | -
3 hydroxyisobutyrate dehydrogenase | 3-hydroxy-2-methylpropanoate + NAD+ → 2-methyl-3-oxopropanoate + H+ + NADH | cytosol | 1.1.1.31 | g.927.peg.1758 | -
Isoleucine Transaminase | 2-Oxoglutarate + L-isoleucine ⇌ 3-methyl-2-oxopentanoate + L-glutamate | cytosol | 2.6.1.42 | 334413.6.1341_18.peg | -
2-oxoisovalerate dehydrogenase (acylating; 3-methyl-2-oxopentanoate) | 3-methyl-2-oxopentanoate + CoA + NAD+ → 2-methylbutanoyl-CoA(4-) + CO2 + NADH | cytosol | 1.2.1.25 | - | -
(S)-2-methylbutanoyl-CoA:oxygen 2,3-oxidoreductase | 2 2-methylbutanoyl-CoA(4-) + O2 → 2 2-methylcrotonoyl-CoA(4-) + 2 H2O | cytosol | 1.3.8.1 | g.927.peg.1570 | -
Leucine Transaminase | 2-Oxoglutarate + L-leucine ⇌ 4-methyl-2-oxopentanoate + L-glutamate | cytosol | 2.6.1.42, 2.6.1.6, 2.6.1.67 | 334413.6.1341_18.peg | -
2-oxoisovalerate dehydrogenase (acylating; 4-methyl-2-oxopentaoate) | 4-methyl-2-oxopentanoate + CoA + NAD+ ⇌ CO2 + Isovaleryl-CoA + NADH | cytosol | 1.2.1.25 | - | -
Valine Transaminase | 2-Oxoglutarate + L-valine ⇌ 3-methyl-2-oxobutanoate + L-glutamate | cytosol | 2.6.1.42, 2.6.1.6 | 334413.6.1341_18.peg | -

Genes: g.927.peg.1570, g.927.peg.1758, 334413.6.1341_18.peg

Subsystem: Valine, leucine, and isoleucine metabolism